Pathway: RNA degradation - Brevibacterium sp. BDJS002
KEGG pathway breb03018
Organism: Brevibacterium sp. BDJS002 (Prokaryotes > Bacteria > Actinomycetota > Brevibacterium)
The steps and any description are KEGG's general ones. This genome's genes are matched to them by orthology.
Only part of this genome's gene assignments is listed here.
Class: Genetic Information Processing > Folding, sorting and degradation

The correct processing, quality control and turnover of cellular RNA molecules are critical to many aspects in the expression of genetic information. In eukaryotes, two major pathways of mRNA decay exist and both pathways are initiated by poly(A) shortening of the mRNA. In the 5' to 3' pathway, this is followed by decapping which then permits the 5' to 3' exonucleolytic degradation of transcripts. In the 3' to 5' pathway, the exosome, a large multisubunit complex, plays a key role. The exosome exists in archaeal cells, too. In bacteria, endoribonuclease E, a key enzyme involved in RNA decay and processing, organizes a protein complex called degradosome. RNase E or R interacts with the phosphate-dependent exoribonuclease polynucleotide phosphorylase, DEAD-box helicases, and additional factors in the RNA-degrading complex.

## Genes
  eno (PGC08_06735): enolase 1/2/3 [K01689; EC 4.2.1.11]
  recQ (PGC08_18605): DNA helicase RecQ [K03654; EC 5.6.2.4]
  dnaK (PGC08_17220): molecular chaperone DnaK [K04043]
  groL (PGC08_15035): chaperonin GroEL [K04077; EC 5.6.1.7]
  groL (PGC08_16160): chaperonin GroEL [K04077; EC 5.6.1.7]
  PGC08_09315: Rne/Rng family ribonuclease [K08300; EC 3.1.26.12]
  PGC08_12780: ribonuclease J [K12574; EC 3.1.-.-]
  ppk2 (PGC08_06805): polyphosphate kinase [K22468; EC 2.7.4.34]
